Path2Models BMID000000142686: Pyruvate metabolism
Organism: Chlamydia trachomatis L2b/Ams5
23 reactions and 26 genes.
The model assigns no subsystems; reactions are grouped by the KEGG pathway of their KEGG reaction, so a group may be only a fragment of its pathway. Arrows are two-way because the pipeline did not curate directions.

- H(+) + malonyl-CoA(5-) + ADP + phosphate <-> acetyl-CoA(4-) + ATP + bicarbonate in the intracellular. Acetyl-CoA:carbon-dioxide ligase (ADP-forming) (EC 6.4.1.2), encoded by L2BAMS5_00125 or L2BAMS5_00126 or L2BAMS5_00271 or L2BAMS5_00299.
- dihydrolipoylprotein + acetyl-CoA(4-) <-> CoA + [Dihydrolipoyllysine-residue acetyltransferase] S-acetyldihydrolipoyllysine in the intracellular. acetyl-CoA:enzyme N6-(dihydrolipoyl)lysine S-acetyltransferase (EC 2.3.1.12), encoded by L2BAMS5_00253 or L2BAMS5_00251 or L2BAMS5_00252 or L2BAMS5_00585.
- H(+) + [Dihydrolipoyllysine-residue acetyltransferase] S-acetyldihydrolipoyllysine + Thiamine diphosphate <-> 2-Hydroxyethyl-ThPP + Enzyme N6-(lipoyl)lysine in the intracellular. R03270 (EC 1.2.4.1), encoded by L2BAMS5_00251 or L2BAMS5_00252 or L2BAMS5_00253 or L2BAMS5_00585.
- H(+) + H(+) + pyruvate + Thiamine diphosphate <-> CO(2) + 2-Hydroxyethyl-ThPP in the intracellular. pyruvate:thiamin diphosphate acetaldehydetransferase (decarboxylating) (EC 1.2.4.1, 2.2.1.6, 4.1.1.1), encoded by L2BAMS5_00251 or L2BAMS5_00252 or L2BAMS5_00253 or L2BAMS5_00585 or MetaCyc_GJU4_259_MONOMER or MetaCyc_GJU4_260_MONOMER or MetaCyc_GJU4_261_MONOMER.
- H(+) + oxaloacetate + GTP <-> CO(2) + GDP(2-) + phosphoenolpyruvate in the intracellular. GTP:oxaloacetate carboxy-lyase (adding GTP;phosphoenolpyruvate-forming) (EC 4.1.1.32), encoded by L2BAMS5_00751 or MetaCyc_GJU4_751_MONOMER.
- H(+) + CO(2) + phosphoenolpyruvate + IDP <-> ITP(3-) + oxaloacetate in the intracellular. ITP:oxaloacetate carboxy-lyase (adding ITP; phosphoenolpyruvate-forming) (EC 4.1.1.32, 4.1.1.49), encoded by L2BAMS5_00751.
- H(+) + NADH(2-) + oxaloacetate <-> NAD(+) + (S)-malate in the intracellular. (S)-malate:NAD+ oxidoreductase (EC 1.1.1.299, 1.1.1.37, 1.1.1.38), encoded by L2BAMS5_00390.
- H2O + fumarate(2-) <-> (S)-malate in the intracellular. (S)-malate hydro-lyase (fumarate-forming) (EC 4.2.1.2), encoded by L2BAMS5_00913.
- H(+) + oxaloacetate + NADPH <-> NADP(+) + (S)-malate in the intracellular. (S)-malate:NADP+ oxidoreductase (EC 1.1.1.299, 1.1.1.82), encoded by L2BAMS5_00390 or MetaCyc_GJU4_397_MONOMER.
- NAD(+) + (S)-malate <-> NADH(2-) + CO(2) + pyruvate in the intracellular. (S)-malate:NAD+ oxidoreductase (decarboxylating) (EC 1.1.1.38, 1.1.1.39, 1.1.1.40, 4.1.1.3), encoded by MetaCyc_GJU4_397_MONOMER.
- H(+) + CO(2) + reduced ferredoxin + acetyl-CoA(4-) <-> CoA + oxidized ferredoxin + pyruvate in the intracellular. pyruvate:ferredoxin 2-oxidoreductase (CoA-acetylating) (EC 1.2.7.-, 1.2.7.1), encoded by L2BAMS5_00251 or L2BAMS5_00252 or L2BAMS5_00253 or L2BAMS5_00585.
- pyruvate + ATP <-> H(+) + ADP + phosphoenolpyruvate in the intracellular. ATP:pyruvate 2-O-phosphotransferase (EC 2.7.1.40), encoded by L2BAMS5_00343 or L2BAMS5_00526 or MetaCyc_GJU4_351_MONOMER.
- pyruvate + ribonucleoside triphosphate <-> ribonucleoside diphosphate + phosphoenolpyruvate in the intracellular. NTP:pyruvate O2-phosphotransferase (EC 2.7.1.40), encoded by L2BAMS5_00343.
- CO(2) + ADP + phosphoenolpyruvate <-> ATP + oxaloacetate in the intracellular. ATP:oxaloacetate carboxy-lyase (transphosphorylating;phosphoenolpyruvate-forming) (EC 4.1.1.49), encoded by L2BAMS5_00751 or MetaCyc_GJU4_751_MONOMER.
- H(+) + oxaloacetate + phosphate <-> CO(2) + H2O + phosphoenolpyruvate in the intracellular. phosphate:oxaloacetate carboxy-lyase (adding phosphate;phosphoenolpyruvate-forming) (EC 4.1.1.31), encoded by L2BAMS5_00751.
- CO(2) + pyruvate + NADPH <-> NADP(+) + (S)-malate in the intracellular. (S)-Malate:NADP+ oxidoreductase(oxaloacetate-decarboxylating) (EC 1.1.1.38, 1.1.1.39, 1.1.1.40, 4.1.1.3), encoded by MetaCyc_GJU4_397_MONOMER.
- CO(2) + phosphoenolpyruvate + phosphate <-> diphosphate(3-) + oxaloacetate in the intracellular. diphosphate:oxaloacetate carboxy-lyase (transphosphorylating;phosphoenolpyruvate-forming) (EC 4.1.1.38), encoded by MetaCyc_GJU4_751_MONOMER.
- H2O + pyruvate + ATP <-> 2 H(+) + AMP + phosphoenolpyruvate + phosphate in the intracellular. ATP:pyruvate,water phosphotransferase (EC 2.7.9.2), encoded by L2BAMS5_00343.
- CoA + pyruvate <-> acetyl-CoA(4-) + formate in the intracellular. Acetyl-CoA:formate C-acetyltransferase (EC 1.97.1.4, 2.3.1.54), encoded by L2BAMS5_00251 or L2BAMS5_00252 or L2BAMS5_00253 or L2BAMS5_00585.
- H(+) + NADH(2-) + pyruvate <-> (R)-lactate + NAD(+) in the intracellular. (R)-Lactate:NAD+ oxidoreductase (EC 1.1.1.28), no gene assigned.
- H(+) + NADH(2-) + Enzyme N6-(lipoyl)lysine <-> dihydrolipoylprotein + NAD(+) in the intracellular. enzyme N6-(dihydrolipoyl)lysine:NAD+ oxidoreductase (EC 1.8.1.4), encoded by L2BAMS5_00585 or L2BAMS5_00056 or L2BAMS5_00057 or L2BAMS5_00415 or L2BAMS5_00352 or L2BAMS5_00251 or L2BAMS5_00252 or L2BAMS5_00253.
- H(+) + NADH(2-) + pyruvate <-> (S)-lactate + NAD(+) in the intracellular. (S)-Lactate:NAD+ oxidoreductase (EC 1.1.1.27), no gene assigned.
- succinate(2-) + Ubiquinone <-> Ubiquinol + fumarate(2-) in the intracellular. Succinate:ubiquinone oxidoreductase (EC 1.3.5.1), encoded by L2BAMS5_00619 or L2BAMS5_00620 or L2BAMS5_00621.

Genes: L2BAMS5_00251, L2BAMS5_00252, L2BAMS5_00253, L2BAMS5_00585, MetaCyc_GJU4_259_MONOMER, MetaCyc_GJU4_260_MONOMER, MetaCyc_GJU4_261_MONOMER, L2BAMS5_00343, L2BAMS5_00526, MetaCyc_GJU4_351_MONOMER, L2BAMS5_00056, L2BAMS5_00057, L2BAMS5_00415, L2BAMS5_00352, L2BAMS5_00751, MetaCyc_GJU4_751_MONOMER, L2BAMS5_00913, L2BAMS5_00390, L2BAMS5_00125, L2BAMS5_00126, L2BAMS5_00271, L2BAMS5_00299, L2BAMS5_00619, L2BAMS5_00620, L2BAMS5_00621, MetaCyc_GJU4_397_MONOMER